AGORA 1.03 Lachnospira multipara ATCC 19207: Terpenoid backbone biosynthesis
Organism: Lachnospira multipara ATCC 19207
13 reactions and 11 genes.

1. 1-deoxy-D-xylulose 5-phosphate synthase (DXPS), EC 2.2.1.7
   Glyceraldehyde 3-phosphate + H+ + pyruvate -> CO2 + 1-deoxy-D-xylulose 5-phosphate  (cytosol)
   Genes: g.209041.CDS.669 or g.209041.CDS.660 or g.209041.CDS.274

2. 1-deoxy-D-xylulose reductoisomerase, reversible (DXPRIr)
   1-deoxy-D-xylulose 5-phosphate + H+ + NADPH <-> 2-C-methyl-D-erythritol 4-phosphate + NADP+  (cytosol)
   Genes: g.209041.CDS.1086

3. 2-C-methyl-D-erythritol 4-phosphate cytidylyltransferase (MEPCT), EC 2.7.7.60
   2-C-methyl-D-erythritol 4-phosphate + CTP + H+ -> 4-(cytidine 5-diphospho)-2-C-methyl-D-erythritol + Diphosphate  (cytosol)
   Genes: g.209041.CDS.2245

4. 4-(cytidine 5-diphospho)-2-C-methyl-D-erythritol kinase (CDPMEK), EC 2.7.1.148
   4-(cytidine 5-diphospho)-2-C-methyl-D-erythritol + ATP -> 2-phospho-4-(cytidine 5-diphospho)-2-C-methyl-D-erythritol + ADP + H+  (cytosol)
   Genes: g.209041.CDS.118

5. 2-C-methyl-D-erythritol 2,4-cyclodiphosphate synthase (MECDPS), EC 4.6.1.12
   2-phospho-4-(cytidine 5-diphospho)-2-C-methyl-D-erythritol -> 2-C-methyl-D-erythritol 2,4-cyclodiphosphate + CMP  (cytosol)
   Genes: g.209041.CDS.2052

6. 2C-methyl-D-erythritol 2,4 cyclodiphosphate dehydratase (MECDPDH2)
   2-C-methyl-D-erythritol 2,4-cyclodiphosphate + NADH -> 1-hydroxy-2-methyl-2-(E)-butenyl 4-diphosphate + H2O + NAD+  (cytosol)
   Genes: g.209041.CDS.1390

7. 1-hydroxy-2-methyl-2-(E)-butenyl 4-diphosphate reductase (dmpp) (DMPPS), EC 1.17.1.2
   1-hydroxy-2-methyl-2-(E)-butenyl 4-diphosphate + H+ + NADH -> Dimethylallyl diphosphate + H2O + NAD+  (cytosol)
   Genes: g.209041.CDS.1375 or g.209041.CDS.1267

8. 4-hydroxy-3-methylbut-2-enyl diphosphate reductase (NADP), reversible (DMPPS2r)
   1-hydroxy-2-methyl-2-(E)-butenyl 4-diphosphate + H+ + NADPH <-> Dimethylallyl diphosphate + H2O + NADP+  (cytosol)
   Genes: g.209041.CDS.1267 or g.209041.CDS.1375

9. 1-hydroxy-2-methyl-2-(E)-butenyl 4-diphosphate reductase (ipdp) (IPDPS), EC 1.17.1.2
   1-hydroxy-2-methyl-2-(E)-butenyl 4-diphosphate + H+ + NADH -> H2O + Isopentenyl diphosphate + NAD+  (cytosol)
   Genes: g.209041.CDS.1375 or g.209041.CDS.1267

10. geranylgeranyltranstransferase (GGTT), EC 2.5.1.81
   2-trans,6-trans,10-trans-geranylgeranyl diphosphate(3-) + Isopentenyl diphosphate -> all-trans-Pentaprenyl diphosphate + Diphosphate  (cytosol)
   Genes: g.209041.CDS.338

11. trans-pentaprenyltranstransferase (PPTT), EC 2.5.1.-
   Isopentenyl diphosphate + all-trans-Pentaprenyl diphosphate -> all-trans-Hexaprenyl diphosphate + Diphosphate  (cytosol)
   Genes: g.209041.CDS.338

12. trans-hexaprenyltranstransferase (HEXTT), EC 2.5.1.-
   all-trans-Hexaprenyl diphosphate + Isopentenyl diphosphate -> all-trans-Heptaprenyl diphosphate + Diphosphate  (cytosol)
   Genes: g.209041.CDS.338 and unknown gene

13. isopentenyl-diphosphateNAD(P)+ oxidoreductase (IPDPS2)
   1-hydroxy-2-methyl-2-(E)-butenyl 4-diphosphate + H+ + NADPH -> H2O + Isopentenyl diphosphate + NADP+  (cytosol)
   Genes: g.209041.CDS.1375 or g.209041.CDS.1267